One subsystem of EMBL GEMs Lysinibacillus fusiformis RB 21, a genome-scale metabolic model of Lysinibacillus fusiformis RB 21: 20 reactions and 12 genes.
The model file names no subsystems; reactions are grouped by the subsystem or pathway that their identifiers have in BiGG, VMH, KEGG or MetaCyc, so a group may be only a fragment of its pathway.

reaction | equation | compartment | EC | gene rule | PMID
Homoserine O trans acetylase | Acetyl-CoA + L-Homoserine <=> CoA + O Acetyl L homoserine | cytosol | 2.3.1.31 | metA or HR49_RS21825 or HR49_RS15305 | -
O acetylhomoserine  thiol  lyase | Hydrogen sulfide + O Acetyl L homoserine => Acetate + H+ + L-Homocysteine | cytosol | 2.5.1.49 | HR49_RS21825 | -
Methionine synthase | 5-Methyltetrahydrofolate + L-Homocysteine => H+ + L-Methionine + 5,6,7,8-Tetrahydrofolate | cytosol | 2.1.1.13 | metH or WP_082011615.1 | -
Methionine adenosyltransferase | ATP + H2O + L-Methionine => S-Adenosyl-L-methionine + Phosphate + Diphosphate | cytosol | 2.5.1.6 | metK | -
Cytosine 5 methyltransferase | S-Adenosyl-L-methionine + Cytosine <=> S-Adenosyl-L-homocysteine + H+ + 5-Methylcytosine | cytosol | 2.1.1.37 | - | -
S-adenosylhomocysteine nucleosidase | S-Adenosyl-L-homocysteine + H2O => Adenine + S-Ribosyl-L-homocysteine | cytosol | 3.2.2.9 | mtnN | -
S-ribosylhomocysteine cleavage enzyme | S-Ribosyl-L-homocysteine => 4,5-dihydroxy-2,3-pentanedione + L-Homocysteine | cytosol | 4.4.1.21 | HR49_RS17735 | -
4,5-dihydroxy-2,3-pentanedione cyclization (spontaneous) | 4,5-dihydroxy-2,3-pentanedione => H2O + 4-hydroxy-5-methyl-3(2H)-furanone | cytosol | - | none (spontaneous) | -
METS | 5-Methyltetrahydrofolate + L-Homocysteine => L-Methionine + 5,6,7,8-Tetrahydrofolate | cytosol | 2.1.1.13 | metH | -
Methionine g lyase | H2O + L-Methionine => 2-Oxobutanoate + Ammonium + Methanethiol | cytosol | 4.4.1.11 | HR49_RS17890 | -
Methionine oxidation (spontaneous) | Hydrogen peroxide + L-Methionine => H2O + L-Methionine Sulfoxide | cytosol | - | none (spontaneous) | -
L-methionine-S-oxide reductase | L-Methionine Sulfoxide + Reduced thioredoxin => H2O + L-Methionine + Oxidized thioredoxin | cytosol | 1.8.4.14 | msrB | -
Methionine oxidation 2 (spontaneous) | Hydrogen peroxide + L-Methionine => H2O + L-methionine-R-sulfoxide | cytosol | - | none (spontaneous) | -
L-methionine-R-sulfoxide reductase | L-methionine-R-sulfoxide + Reduced thioredoxin => H2O + L-Methionine + Oxidized thioredoxin | cytosol | 1.8.4.14 | msrB | -
Homoserine O-succinyltransferase | L-Homoserine + Succinyl-CoA => CoA + O-Succinyl-L-homoserine | cytosol | 2.3.1.46 | metA | -
O-succinylhomoserine lyase (L-cysteine) | L-Cysteine + O-Succinyl-L-homoserine => L-Cystathionine + H+ + Succinate | cytosol | 2.5.1.48 | HR49_RS21825 | -
Cystathionine b-lyase | L-Cystathionine + H2O => L-Homocysteine + Ammonium + Pyruvate | cytosol | 4.4.1.8 | HR49_RS05395 | -
O succinylhomoserine lyase  H2S | Hydrogen sulfide + O-Succinyl-L-homoserine => L-Homocysteine + Succinate | cytosol | 2.5.1.-, 2.5.1.48 | HR49_RS09515 | -
O-succinylhomoserine lyase (H2S) | Hydrogen sulfide + O-Succinyl-L-homoserine => H+ + L-Homocysteine + Succinate | cytosol | 2.5.1.48 | HR49_RS21825 | -
O succinylhomoserine lyase  elimination   reversible | H2O + O-Succinyl-L-homoserine => 2-Oxobutanoate + H+ + Ammonium + Succinate | cytosol | 4.2.99.9 | HR49_RS09515 | -

Subsystem: Methionine Metabolism